Lactobacillus delbrueckii subsp. bulgaricus strain Vib27 (Tjmoutinho/Lactobacillus): Peptidoglycan biosynthesis
Organism: Lactobacillus delbrueckii subsp. bulgaricus
7 reactions and 5 genes.
The model file names no subsystems; reactions are grouped by the subsystem or pathway that their identifiers have in BiGG, VMH, KEGG or MetaCyc, so a group may be only a fragment of its pathway.

1. UDP-N-acetylmuramoyl-L-alanyl-D-glutamate:L-lysine gamma-ligase (ADP-forming) (rxn02009_c), EC 6.3.2.7
   ATP + L-Lysine + UDP-N-acetylmuramoyl-L-alanyl-D-glutamate <-> ADP + Phosphate + H+ + UDP-N-acetylmuramoyl-L-alanyl-D-glutamyl-L-lysine  (cytosol)
   Genes: 1585_._10_._peg_._1217

2. Undecaprenyl-diphosphate phosphohydrolase (rxn03901_c), EC 3.6.1.27
   H2O + Bactoprenyl diphosphate -> Phosphate + 2 H+ + Undecaprenylphosphate  (cytosol)
   Genes: 1585_._10_._peg_._550

3. UDPMurAc(oyl-L-Ala-D-gamma-Glu-L-Lys-D-Ala-D-Ala):undecaprenyl-phosphate phospho-N-acetylmuramoyl-pentapeptide-transferase (rxn03903_c), EC 2.7.8.13
   Undecaprenylphosphate + UDPMurAc(oyl-L-Ala-D-gamma-Glu-L-Lys-D-Ala-D-Ala) <-> UMP + MurAc(oyl-L-Ala-D-gamma-Glu-L-Lys-D-Ala-D-Ala)-diphospho- undecaprenol  (cytosol)
   Genes: 1585_._10_._peg_._766

4. UDP-N-acetylmuramoyl-L-alanyl-gamma-D-glutamyl-meso-2,6-diaminopimeloyl-D-alanyl-D-alanine:undecaprenyl-phosphate phospho-N-acetylmuramoyl-pentapeptide-transferase (rxn03904_c), EC 2.7.8.13
   Undecaprenylphosphate + UDP-N-acetylmuramoyl-L-alanyl-D-glutamyl-6-carboxy-L-lysyl-D-alanyl- D-alanine <-> UMP + Undecaprenyl-diphospho-N-acetylmuramoyl-L-alanyl-D-glutamyl-meso-2-6-diaminopimeloyl-D-alanyl-D-alanine  (cytosol)
   Genes: 1585_._10_._peg_._766

5. UDP-N-acetyl-D-glucosamine:undecaprenyl-diphospho-N-acetylmuramoyl-L-alanyl-gamma-D-glutamyl-meso-2,6-diaminopimeloyl-D-alanyl-D-alanine 4-beta-N-acetylglucosaminlytransferase (rxn03408_c), EC 2.4.1.227
   UDP-N-acetylglucosamine + Undecaprenyl-diphospho-N-acetylmuramoyl-L-alanyl-D-glutamyl-meso-2-6-diaminopimeloyl-D-alanyl-D-alanine <-> UDP + Undecaprenyl-diphospho-N-acetylmuramoyl--N-acetylglucosamine-L-ala-D-glu-meso-2-6-diaminopimeloyl-D-ala-D-ala  (cytosol)
   Genes: 1585_._10_._peg_._768

6. UDP-N-acetyl-D-glucosamine:N-acetyl-alpha-D-muramyl(oyl-L-Ala-gamma-D-Glu-L-Lys-D-Ala-D-Ala)-diphosphoundecaprenol 4-beta-N-acetylglucosaminlytransferase (rxn03933_c), EC 2.4.1.227
   UDP-N-acetylglucosamine + MurAc(oyl-L-Ala-D-gamma-Glu-L-Lys-D-Ala-D-Ala)-diphospho- undecaprenol <-> UDP + Undecaprenyl-diphospho-N-acetylmuramoyl-(N-acetylglucosamine)-L-alanyl-gamma-D-glutamyl-L-lysyl-D-alanyl-D-alanine  (cytosol)
   Genes: 1585_._10_._peg_._768

7. Undecaprenyl-diphospho-N-acetylmuramoyl-(N-acetylglucosamine)-L-alanyl-gamma-D-glutamyl-L-lysyl-D-alanyl-D-alanine:ammonia ligase (ADP-forming) (rxn03407_c), EC 6.3.5.-
   ATP + NH3 + Undecaprenyl-diphospho-N-acetylmuramoyl-(N-acetylglucosamine)-L-alanyl-gamma-D-glutamyl-L-lysyl-D-alanyl-D-alanine -> ADP + Phosphate + H+ + Undecaprenyl-diphospho-N-acetylmuramoyl-(N-acetylglucosamine)-L-alanyl-D-isoglutaminyl-L-lysyl-D-alanyl-D-alanine  (cytosol)
   Genes: 1585_._10_._peg_._1208